Selenoamino acid metabolism in an organism or community that the file does not name
Subsystem of NP_bin_53_pep (JianfengLiu1/Biohydrogen_GEMs_iMeta), a genome-scale metabolic model of an organism or community that the file does not name. It holds 4 reactions and 2 genes.
The model file names no subsystems; reactions are grouped by the subsystem or pathway that their identifiers have in BiGG, VMH, KEGG or MetaCyc, so a group may be only a fragment of its pathway.

reaction | equation | compartment | EC | gene rule | PMID
Se-Adenosylselenohomocysteine hydrolase | H2O + Se-Adenosylselenohomocysteine → Adenosine + Selenohomocysteine | cytosol | 3.3.1.1 | NP_bin_53_GM000972 | -
Se-Adenosylselenohomocysteine hydrolase | H2O + Se-Adenosylselenohomocysteine ⇌ Adenosine + Selenohomocysteine | cytosol | 3.3.1.1 | - | -
O3-Acetyl-L-serine acetate-lyase (adding hydrogen sulfide), cytosol | O-Acetyl-L-serine + Selenide → Acetate + Selenocysteine | cytosol | 2.5.1.47 | - | -
Selenocysteine lyase (nadph) | NADPH + Selenocysteine → L-Alanine + NADP+ + Selenide | cytosol | - | NP_bin_53_GM001366 | -

Genes: NP_bin_53_GM000972, NP_bin_53_GM001366